Model Exported from COBRA Toolbox (emilpaulitz/PCM): Starch and sucrose metabolism
Organism: an organism or community that the file does not name
19 reactions and 42 genes.

- beta-D-glucose 6-phosphate <-> Glucose 1-phosphate in the chloroplast. Phosphoglucomutase (EC 5.4.2.2), encoded by LOC102585015 or lcl_NW_006238955.1_prot_NP_001275333.1_4834 or lcl_NW_006239173.1_prot_XP_006357632.1_24530 or lcl_NW_006239173.1_prot_XP_015169000.1_24531 or lcl_NW_006239332.1_prot_NP_001275281.1_30819. KEGG R08639.
- 2 H+, proton + Glucose 1-phosphate <-> D-Glucose 6-phosphate in the chloroplast. alpha-D-glucose 1,6-phosphomutase (EC 5.4.2.2), encoded by LOC102585015 or lcl_NW_006239332.1_prot_NP_001275281.1_30819.
- D-Glucose 6-phosphate <-> D-Fructose 6-phosphate in the chloroplast. D-glucose-6-phosphate aldose-ketose-isomerase (EC 5.3.1.9), encoded by LOC102585856 or lcl_NW_006238928.1_prot_XP_006338083.1_198.
- UDP-Glucose + D-Fructose 6-phosphate -> Uridine diphosphate + H+, proton + Sucrose 6'-phosphate in the chloroplast. UDP-glucose:D-fructose-6-phosphate 2-alpha-D-glucosyltransferase (EC 2.4.1.14), encoded by Potri.018G124700 or Potri.018G025100 or Potri.006G064300 or Potri.017G057800 or Potri.013G095500 or Potri.001G317600. Evidence and GPR from Uniprot or BRENDA
- Adenosine 5-triphosphate + H+, proton + Glucose 1-phosphate -> Diphosphate, Pyrophosphate + ADP-Glucose in the chloroplast. G1P adenylyltransferase (EC 2.7.7.27), encoded by (At1g05610 and At1g27680) or (At1g05610 and At2g21590) or (At1g05610 and At4g39210) or (At1g05610 and lcl_NW_006239030.1_prot_NP_001275395.1_13936) or (At1g27680 and (lcl_NW_006239040.1_prot_XP_006350010.1_14901 or lcl_NW_006239594.1_prot_NP_001275124.1_35943)) or (At2g21590 and (lcl_NW_006239040.1_prot_XP_006350010.1_14901 or lcl_NW_006239594.1_prot_NP_001275124.1_35943)) or (At4g39210 and (lcl_NW_006239040.1_prot_XP_006350010.1_14901 or lcl_NW_006239594.1_prot_NP_001275124.1_35943)) or (lcl_NW_006239030.1_prot_NP_001275395.1_13936 and (lcl_NW_006239040.1_prot_XP_006350010.1_14901 or lcl_NW_006239594.1_prot_NP_001275124.1_35943)). KEGG R00948.
- H2O, water + ADP-Glucose -> Adenosine 5-diphosphate + H+, proton + Starch, X+1 glucose units in the chloroplast. starch synthase (EC 2.4.1.21), encoded by LOC102583115 or LOC102600045. KEGG R06049.
- Adenosine 5-triphosphate + H+, proton + D-Fructose -> Adenosine 5-diphosphate + D-Fructose 6-phosphate in the chloroplast. ATP:D-fructose 6-phosphotransferase (EC 2.7.1.1, 2.7.1.4), encoded by LOC102593836.
- ADP-Glucose + Starch, X+1 glucose units -> Adenosine 5-diphosphate + H+, proton + Starch, X+2 glucose units in the chloroplast. starch synthase (EC 2.4.1.21), encoded by LOC102583115 or LOC102600045. KEGG R06049.
- ADP-Glucose + Starch, X+2 glucose units -> Adenosine 5-diphosphate + H+, proton + Starch, X+3 glucose units in the chloroplast. starch synthase (EC 2.4.1.21), encoded by LOC102583115 or LOC102600045. KEGG R06049.
- H2O, water + Starch, X+3 glucose units -> Maltose + Starch, X+1 glucose units in the chloroplast. amylase (EC 3.2.1.1, 3.2.1.2), encoded by (At1g69830 and At2g32290) or (At1g69830 and At3g23920) or (At1g69830 and At4g00490) or (At1g69830 and At4g15210) or (At1g69830 and At4g17090) or (At1g69830 and At5g18670). KEGG R06159.
- Maltose + Starch, X+1 glucose units -> Glucose + Starch, X+2 glucose units in the chloroplast. disproportionating enzyme (EC 2.4.1.25), encoded by LOC102595076. KEGG R06069.
- Maltose + Starch, X+2 glucose units -> Glucose + Starch, X+3 glucose units in the chloroplast. disproportionating enzyme (EC 2.4.1.25), encoded by LOC102595076. KEGG R06069.
- 2 Starch, X+3 glucose units -> Glucose + Starch, X+5 glucose units in the chloroplast. disproportionating enzyme (EC 2.4.1.25), encoded by LOC102595076. KEGG R06069.
- H2O, water + Starch, X+5 glucose units -> Maltose + Starch, X+3 glucose units in the chloroplast. amylase (EC 3.2.1.1, 3.2.1.2), encoded by (At1g69830 and At2g32290) or (At1g69830 and At3g23920) or (At1g69830 and At4g00490) or (At1g69830 and At4g15210) or (At1g69830 and At4g17090) or (At1g69830 and At5g18670). KEGG R06159.
- Orthophosphate + Starch, X+3 glucose units <-> Glucose 1-phosphate + Starch, X+2 glucose units in the chloroplast. 1,4-alpha-D-Glucan:orthophosphate alpha-D-glucosyltransferase (EC 3.2.1.1, 2.4.1.1), encoded by LOC102578187 or LOC102599630 or STP-1.
- Orthophosphate + Starch, X+2 glucose units -> Glucose 1-phosphate + Starch, X+1 glucose units in the chloroplast. (starch) phosphorylase (EC 3.2.1.1, 2.4.1.1), encoded by At1g69830 and (lcl_NW_006239571.1_prot_NP_001275118.1_35720 or lcl_NW_006239571.1_prot_XP_006366595.1_35718 or lcl_NW_006239571.1_prot_XP_006366596.1_35719).
- H2O, water + Sucrose 6'-phosphate -> Orthophosphate + 2 H+, proton + Sucrose in the chloroplast. sucrose-6F-phosphate phosphohydrolase (EC 3.1.3.24), encoded by Potri.006G199800 or Potri.008G013300 or Potri.016G066100. Evidence and GPR from Uniprot or BRENDA
- H2O, water + Sucrose -> Glucose + D-Fructose in the chloroplast. sucrose glucohydrolase (EC 3.2.1.10, 3.2.1.20, 3.2.1.26, 3.2.1.48), encoded by LOC102588661. Evidence and GPR from Uniprot or BRENDA
- H2O, water + Sucrose 6-phosphate -> D-Glucose 6-phosphate + D-Fructose in the chloroplast. sucrose 6-phosphate fructohydrolase (EC 3.2.1.26), encoded by LOC102588661 or lcl_NW_006239278.1_prot_XP_006361445.1_29227. Imported from aragem model, gpr from Uniprot